A KEGG organism pathway
Organism: Echinicola vietnamensis (Prokaryotes > Bacteria > Bacteroidota > Echinicola) (part 1 of 2)
Derived from the reference map by orthology, which does not show that the pathway is active here.

Reaction sequence 1:
Step 1: beta-D-Glucose 6-phosphate <=> D-Glucono-1,5-lactone 6-phosphate. beta-D-Glucose 6-phosphate + NADP+ <=> D-Glucono-1,5-lactone 6-phosphate + NADPH + H+ (R02736, EC 1.1.1.363, 1.1.1.49). Catalysed by glucose-6-phosphate 1-dehydrogenase: Echvi_2862. Alternatively: beta-D-Glucose 6-phosphate + NAD+ <=> D-Glucono-1,5-lactone 6-phosphate + NADH + H+ (R10907, EC 1.1.1.363). Catalysed by glucose-6-phosphate 1-dehydrogenase: Echvi_2862.
Step 2: D-Glucono-1,5-lactone 6-phosphate <=> 6-Phospho-D-gluconate. D-Glucono-1,5-lactone 6-phosphate + H2O <=> 6-Phospho-D-gluconate (R02035, EC 3.1.1.31). Catalysed by 6-phosphogluconolactonase: Echvi_2863; 6-phosphogluconolactonase: Echvi_3728.
Step 3: 6-Phospho-D-gluconate <=> D-Ribulose 5-phosphate. 6-Phospho-D-gluconate + NADP+ <=> D-Ribulose 5-phosphate + CO2 + NADPH + H+ (R01528, EC 1.1.1.44). Catalysed by 6-phosphogluconate dehydrogenase: Echvi_0478, Echvi_2861, Echvi_4222. Alternatively: 6-Phospho-D-gluconate + NAD+ <=> D-Ribulose 5-phosphate + CO2 + NADH + H+ (R10221, EC 1.1.1.343). Catalysed by 6-phosphogluconate dehydrogenase: Echvi_0478, Echvi_2861, Echvi_4222.
Step 4: D-Ribulose 5-phosphate <=> D-Xylulose 5-phosphate (R01529, EC 5.1.3.1). Catalysed by ribulose-phosphate 3-epimerase: Echvi_3575.
Step 5: From the product of step 3: D-Ribulose 5-phosphate <=> D-Ribose 5-phosphate. D-Ribose 5-phosphate <=> D-Ribulose 5-phosphate (R01056, EC 5.3.1.6). Catalysed by ribose 5-phosphate isomerase B: Echvi_1186, Echvi_2860.
Step 6: D-Ribose 5-phosphate + D-Xylulose 5-phosphate <=> Sedoheptulose 7-phosphate + D-Glyceraldehyde 3-phosphate. Sedoheptulose 7-phosphate + D-Glyceraldehyde 3-phosphate <=> D-Ribose 5-phosphate + D-Xylulose 5-phosphate (R01641, EC 2.2.1.1). Catalysed by transketolase: Echvi_1285, Echvi_1286, Echvi_2926, Echvi_2927.
Step 7: Sedoheptulose 7-phosphate + D-Glyceraldehyde 3-phosphate <=> D-Erythrose 4-phosphate + D-Fructose 6-phosphate (R08575, EC 2.2.1.2). Catalysed by transaldolase: Echvi_2500.
Step 8: D-Erythrose 4-phosphate + D-Xylulose 5-phosphate <=> D-Fructose 6-phosphate + D-Glyceraldehyde 3-phosphate. D-Fructose 6-phosphate + D-Glyceraldehyde 3-phosphate <=> D-Erythrose 4-phosphate + D-Xylulose 5-phosphate (R01067, EC 2.2.1.1). Catalysed by transketolase: Echvi_1285, Echvi_1286, Echvi_2926, Echvi_2927.
Step 9: D-Fructose 6-phosphate <=> alpha-D-Glucose 6-phosphate. alpha-D-Glucose 6-phosphate <=> D-Fructose 6-phosphate (R13199, EC 5.3.1.9). Catalysed by glucose-6-phosphate isomerase: Echvi_4036.
Step 10: alpha-D-Glucose 6-phosphate <=> beta-D-Glucose 6-phosphate (R02739, EC 5.3.1.9). Catalysed by glucose-6-phosphate isomerase: Echvi_4036.

Reaction sequence 2:
Step 1: D-Galacturonate <=> D-Tagaturonate (R01983, EC 5.3.1.12). Catalysed by glucuronate isomerase: Echvi_3072, Echvi_3102.
Step 2: D-Tagaturonate <=> D-Altronate. D-Altronate + NAD+ <=> D-Tagaturonate + NADH + H+ (R02555, EC 1.1.1.58). Catalysed by tagaturonate reductase: Echvi_3071.
Step 3: D-Altronate <=> 2-Dehydro-3-deoxy-D-gluconate. D-Altronate <=> 2-Dehydro-3-deoxy-D-gluconate + H2O (R01540, EC 4.2.1.7). Catalysed by altronate hydrolase: Echvi_3632.
Step 4: 2-Dehydro-3-deoxy-D-gluconate <=> 2-Dehydro-3-deoxy-6-phospho-D-gluconate. ATP + 2-Dehydro-3-deoxy-D-gluconate <=> ADP + 2-Dehydro-3-deoxy-6-phospho-D-gluconate (R01541, EC 2.7.1.45). Catalysed by 2-dehydro-3-deoxygluconokinase: Echvi_3631.
Step 5: 2-Dehydro-3-deoxy-6-phospho-D-gluconate <=> Pyruvate + D-Glyceraldehyde 3-phosphate. 2-Dehydro-3-deoxy-6-phospho-D-gluconate <=> D-Glyceraldehyde 3-phosphate + Pyruvate (R05605, EC 4.1.2.14). Catalysed by 2-dehydro-3-deoxyphosphogluconate aldolase / (4S)-4-hydroxy-2-oxoglutarate aldolase: Echvi_3630, Echvi_3770.

Reaction sequence 3:
Step 1: D-Ribulose 5-phosphate + Formaldehyde <=> D-arabino-Hex-3-ulose 6-phosphate (R05338, EC 4.1.2.43). Catalysed by 3-hexulose-6-phosphate synthase: Echvi_3532.
Step 2: D-arabino-Hex-3-ulose 6-phosphate <=> D-Fructose 6-phosphate (R05339, EC 5.3.1.27). Catalysed by 6-phospho-3-hexuloisomerase: Echvi_3533.
Step 3: D-Fructose 6-phosphate <=> D-Fructose 1,6-bisphosphate. ATP + D-Fructose 6-phosphate <=> ADP + D-Fructose 1,6-bisphosphate (R00756, EC 2.7.1.11). Catalysed by 6-phosphofructokinase 1: Echvi_2325, Echvi_2380, Echvi_3160.
Step 4: D-Fructose 1,6-bisphosphate <=> D-Glyceraldehyde 3-phosphate. D-Fructose 1,6-bisphosphate <=> Glycerone phosphate + D-Glyceraldehyde 3-phosphate (R01068, EC 4.1.2.13). Catalysed by fructose-bisphosphate aldolase, class II: Echvi_2849; fructose-bisphosphate aldolase, class I: Echvi_3158.

Reaction sequence 4:
Step 1: Phosphoenolpyruvate + CO2 <=> Oxaloacetate. Orthophosphate + Oxaloacetate <=> H2O + Phosphoenolpyruvate + CO2 (R00345, EC 4.1.1.31). Catalysed by phosphoenolpyruvate carboxylase: Echvi_3727.
Step 2: Oxaloacetate <=> (S)-Malate. (S)-Malate + NAD+ <=> Oxaloacetate + NADH + H+ (R00342, EC 1.1.1.37). Catalysed by malate dehydrogenase: Echvi_2076.

Reaction sequence 5 (genes listed for only part of it):
Step 1: CO2 + D-Ribulose 1,5-bisphosphate <=> 3-Phospho-D-glycerate. Reaction R00024. No gene is listed for this step.
Step 2: 3-Phospho-D-glycerate <=> 3-Phospho-D-glyceroyl phosphate. ATP + 3-Phospho-D-glycerate <=> ADP + 3-Phospho-D-glyceroyl phosphate (R01512, EC 2.7.2.3). Catalysed by phosphoglycerate kinase: Echvi_0337.
Step 3: 3-Phospho-D-glyceroyl phosphate <=> D-Glyceraldehyde 3-phosphate. D-Glyceraldehyde 3-phosphate + Orthophosphate + NAD+ <=> 3-Phospho-D-glyceroyl phosphate + NADH + H+ (R01061, EC 1.2.1.12, 1.2.1.59). Catalysed by glyceraldehyde 3-phosphate dehydrogenase (phosphorylating): Echvi_2946, Echvi_3029; glyceraldehyde-3-phosphate dehydrogenase (NAD(P)+) (phosphorylating): Echvi_3157. Alternatively: D-Glyceraldehyde 3-phosphate + Orthophosphate + NADP+ <=> 3-Phospho-D-glyceroyl phosphate + NADPH + H+ (R01063, EC 1.2.1.59). Catalysed by glyceraldehyde-3-phosphate dehydrogenase (NAD(P)+) (phosphorylating): Echvi_3157.
Step 4: D-Glyceraldehyde 3-phosphate <=> Glycerone phosphate (R01015, EC 5.3.1.1). Catalysed by triosephosphate isomerase (TIM): Echvi_1196.
Step 5: D-Glyceraldehyde 3-phosphate + Glycerone phosphate <=> D-Fructose 1,6-bisphosphate. Reaction R01068 (Echvi_2849, Echvi_3158), as in step 4 of reaction sequence 3.
Step 6: D-Fructose 1,6-bisphosphate <=> D-Fructose 6-phosphate. D-Fructose 1,6-bisphosphate + H2O <=> D-Fructose 6-phosphate + Orthophosphate (R00762, EC 3.1.3.11). Catalysed by fructose-1,6-bisphosphatase I: Echvi_1826.
Step 7: D-Fructose 6-phosphate + D-Glyceraldehyde 3-phosphate <=> D-Erythrose 4-phosphate + D-Xylulose 5-phosphate. Reaction R01067 (Echvi_1285, Echvi_1286, Echvi_2926, Echvi_2927), as in step 8 of reaction sequence 1.
Step 8: D-Erythrose 4-phosphate + Glycerone phosphate <=> Sedoheptulose 1,7-bisphosphate. Sedoheptulose 1,7-bisphosphate <=> Glycerone phosphate + D-Erythrose 4-phosphate (R01829, EC 4.1.2.13). Catalysed by fructose-bisphosphate aldolase, class II: Echvi_2849; fructose-bisphosphate aldolase, class I: Echvi_3158.
Step 9: From the product of step 7: D-Erythrose 4-phosphate + D-Fructose 6-phosphate <=> Sedoheptulose 7-phosphate + D-Glyceraldehyde 3-phosphate. Reaction R08575 (Echvi_2500), as in step 7 of reaction sequence 1.
Step 10: From the product of step 8: Sedoheptulose 1,7-bisphosphate <=> Sedoheptulose 7-phosphate. Reaction R01845. No gene is listed for this step.
Step 11: Sedoheptulose 7-phosphate + D-Glyceraldehyde 3-phosphate <=> D-Ribose 5-phosphate + D-Xylulose 5-phosphate. Reaction R01641 (Echvi_1285, Echvi_1286, Echvi_2926, Echvi_2927), as in step 6 of reaction sequence 1.
Step 12: D-Ribose 5-phosphate <=> D-Ribulose 5-phosphate. Reaction R01056 (Echvi_1186, Echvi_2860), as in step 5 of reaction sequence 1.
Step 13: From the product of step 11: D-Xylulose 5-phosphate <=> D-Ribulose 5-phosphate. Reaction R01529 (Echvi_3575), as in step 4 of reaction sequence 1.
Step 14: D-Ribulose 5-phosphate <=> D-Ribulose 1,5-bisphosphate. Reaction R01523. No gene is listed for this step.

Reaction sequence 6 (genes listed for only part of it):
Step 1: Acetyl-CoA <=> Pyruvate. Reaction R01196 or R10866. No gene is listed for this step.
Step 2: Pyruvate <=> Phosphoenolpyruvate. Reaction R00199 or R00206. No gene is listed for this step.
Step 3: Phosphoenolpyruvate <=> Oxaloacetate. Reaction R00345 (Echvi_3727), as in step 1 of reaction sequence 4.
Step 4: Oxaloacetate <=> (S)-Malate. Reaction R00342 (Echvi_2076), as in step 2 of reaction sequence 4.
Step 5: (S)-Malate <=> Fumarate. (S)-Malate <=> Fumarate + H2O (R01082, EC 4.2.1.2). Catalysed by fumarate hydratase, class II: Echvi_1329.
Step 6: Fumarate <=> Succinate. Quinone + Succinate <=> Hydroquinone + Fumarate (R02164, EC 1.3.5.1). Catalysed by succinate dehydrogenase flavoprotein subunit: Echvi_2795; succinate dehydrogenase iron-sulfur subunit: Echvi_2796; succinate dehydrogenase cytochrome b subunit: Echvi_2794.
Step 7: Succinate <=> Succinyl-CoA. ATP + Succinate + CoA <=> ADP + Orthophosphate + Succinyl-CoA (R00405, EC 6.2.1.5). Catalysed by succinyl-CoA synthetase alpha subunit: Echvi_0015; succinyl-CoA synthetase beta subunit: Echvi_2908.
Step 8: Succinyl-CoA <=> 2-Oxoglutarate. Reaction R01197. No gene is listed for this step.
Step 9: 2-Oxoglutarate <=> Isocitrate. Isocitrate + NADP+ <=> 2-Oxoglutarate + CO2 + NADPH + H+ (R00267, EC 1.1.1.42). Catalysed by isocitrate dehydrogenase: Echvi_1839, Echvi_4068.
Step 10: Isocitrate <=> cis-Aconitate. Isocitrate <=> cis-Aconitate + H2O (R01900, EC 4.2.1.3). Catalysed by aconitate hydratase A / 2-methylisocitrate dehydratase: Echvi_2531, Echvi_4039.
Step 11: cis-Aconitate <=> Citrate. Citrate <=> cis-Aconitate + H2O (R01325, EC 4.2.1.3). Catalysed by aconitate hydratase A / 2-methylisocitrate dehydratase: Echvi_2531, Echvi_4039.
Step 12: Citrate <=> (3S)-Citryl-CoA. Reaction R01322. No gene is listed for this step.
Step 13: (3S)-Citryl-CoA <=> Oxaloacetate + Acetyl-CoA. Reaction R00354. No gene is listed for this step.

Reaction sequence 7 (genes listed for only part of it):
Step 1: Phosphoenolpyruvate <=> (2R)-O-Phospho-3-sulfolactate. (2R)-O-Phospho-3-sulfolactate <=> Sulfite + Phosphoenolpyruvate (R07476, EC 4.4.1.19). Catalysed by phosphosulfolactate synthase: Echvi_1147.
Step 2: (2R)-O-Phospho-3-sulfolactate <=> (2R)-3-Sulfolactate. (2R)-O-Phospho-3-sulfolactate + H2O <=> (2R)-3-Sulfolactate + Orthophosphate (R05789, EC 3.1.3.71). Catalysed by 2-phosphosulfolactate phosphatase: Echvi_0092.
Step 3: (2R)-3-Sulfolactate <=> 3-Sulfopyruvate. (2R)-3-Sulfolactate + NAD+ <=> 3-Sulfopyruvate + NADH + H+ (R07136, EC 1.1.1.337, 1.1.1.37). Catalysed by malate dehydrogenase: Echvi_2076; L-2-hydroxycarboxylate dehydrogenase (NAD+): Echvi_0162.
Step 4: 3-Sulfopyruvate <=> Sulfoacetaldehyde. Reaction R05774. No gene is listed for this step.
Step 5: Sulfoacetaldehyde <=> Coenzyme M. Reaction R09153. No gene is listed for this step.

Reaction sequence 8 (genes listed for only part of it):
Step 1: Sulfate <=> Adenylyl sulfate. ATP + Sulfate <=> Diphosphate + Adenylyl sulfate (R00529, EC 2.7.7.4). Catalysed by sulfate adenylyltransferase subunit 1: Echvi_0982; sulfate adenylyltransferase subunit 2: Echvi_0983.
Step 2: Adenylyl sulfate <=> 3'-Phosphoadenylyl sulfate. Reaction R00509. No gene is listed for this step.
Step 3: 3'-Phosphoadenylyl sulfate <=> Sulfite. Thioredoxin + 3'-Phosphoadenylyl sulfate <=> Thioredoxin disulfide + Sulfite + Adenosine 3',5'-bisphosphate (R02021, EC 1.8.4.8). Catalysed by phosphoadenosine phosphosulfate reductase: Echvi_0984.
Step 4: Sulfite <=> Hydrogen sulfide. Hydrogen sulfide + 6 Oxidized ferredoxin + 3 H2O <=> Sulfite + 6 Reduced ferredoxin + 6 H+ (R00859, EC 1.8.7.1). Catalysed by sulfite reductase (ferredoxin): Echvi_0981.

Reaction sequence 9:
Step 1: Nitrate <=> Nitrite. Nitrite + H2O + 2 Oxidized ferredoxin <=> Nitrate + 2 Reduced ferredoxin (R00791, EC 1.7.7.2). Catalysed by ferredoxin-nitrate reductase: Echvi_1912.
Step 2: Nitrite <=> Ammonia. Ammonia + 3 NAD+ + 2 H2O <=> Nitrite + 3 NADH + 3 H+ (R00787, EC 1.7.1.15). Catalysed by nitrite reductase (NADH) large subunit: Echvi_1901; nitrite reductase (NADH) small subunit: Echvi_1900.

Further reactions:
Acetyl-CoA <=> Malonyl-CoA. ATP + Acetyl-CoA + HCO3- <=> ADP + Orthophosphate + Malonyl-CoA (R00742, EC 6.4.1.2). Catalysed by acetyl-CoA carboxylase, biotin carboxylase subunit: Echvi_0191; acetyl-CoA carboxylase carboxyl transferase subunit alpha: Echvi_3359; acetyl-CoA carboxylase carboxyl transferase subunit beta: Echvi_0763; acetyl-CoA carboxylase biotin carboxyl carrier protein: Echvi_0190.
Propanoyl-CoA <=> (S)-Methylmalonyl-CoA. ATP + Propanoyl-CoA + HCO3- <=> ADP + Orthophosphate + (S)-Methylmalonyl-CoA (R01859, EC 6.4.1.3). Catalysed by propionyl-CoA carboxylase beta subunit: Echvi_0160.
(S)-Methylmalonyl-CoA <=> (R)-Methylmalonyl-CoA. (R)-Methylmalonyl-CoA <=> (S)-Methylmalonyl-CoA (R02765, EC 5.1.99.1). Catalysed by methylmalonyl-CoA/ethylmalonyl-CoA epimerase: Echvi_0089.
(R)-Methylmalonyl-CoA <=> Succinyl-CoA (R00833, EC 5.4.99.2). Catalysed by methylmalonyl-CoA mutase: Echvi_4683, Echvi_4684.
(S)-3-Hydroxybutanoyl-CoA <=> Acetoacetyl-CoA. (S)-3-Hydroxybutanoyl-CoA + NAD+ <=> Acetoacetyl-CoA + NADH + H+ (R01975, EC 1.1.1.35). Catalysed by 3-hydroxyacyl-CoA dehydrogenase: Echvi_1069.
Acetoacetyl-CoA <=> Acetyl-CoA. 2 Acetyl-CoA <=> CoA + Acetoacetyl-CoA (R00238, EC 2.3.1.16, 2.3.1.9). Catalysed by acetyl-CoA C-acetyltransferase: Echvi_3705; acetyl-CoA acyltransferase: Echvi_1071.
(2S)-Ethylmalonyl-CoA <=> (2R)-Ethylmalonyl-CoA (R09979, EC 5.1.99.1). Catalysed by methylmalonyl-CoA/ethylmalonyl-CoA epimerase: Echvi_0089.
Oxaloacetate + Acetyl-CoA <=> Citrate. Citrate + CoA <=> Acetyl-CoA + H2O + Oxaloacetate (R00351, EC 2.3.3.1). Catalysed by citrate synthase: Echvi_3057.
Isocitrate <=> Oxalosuccinate. Isocitrate + NADP+ <=> Oxalosuccinate + NADPH + H+ (R01899, EC 1.1.1.42). Catalysed by isocitrate dehydrogenase: Echvi_1839, Echvi_4068.
Oxalosuccinate <=> 2-Oxoglutarate. Oxalosuccinate <=> 2-Oxoglutarate + CO2 (R00268, EC 1.1.1.42). Catalysed by isocitrate dehydrogenase: Echvi_1839, Echvi_4068.
2-Oxoglutarate <=> L-Glutamate. L-Glutamate + NADP+ + H2O <=> 2-Oxoglutarate + Ammonia + NADPH + H+ (R00248, EC 1.4.1.13, 1.4.1.3). Catalysed by glutamate dehydrogenase (NAD(P)+): Echvi_1535; glutamate synthase (NADPH) large chain: Echvi_1244; glutamate synthase (NADPH) small chain: Echvi_1243.
5-Oxopentanoate <=> Glutarate. 5-Oxopentanoate + NAD+ + H2O <=> Glutarate + NADH + H+ (R02401, EC 1.2.1.20). Catalysed by succinate-semialdehyde dehydrogenase / glutarate-semialdehyde dehydrogenase: Echvi_3822.
(S)-2-Hydroxyglutarate <=> 2-Oxoglutarate. (S)-2-Hydroxyglutarate + Quinone <=> 2-Oxoglutarate + Hydroquinone (R12217, EC 1.1.5.13). Catalysed by (S)-2-hydroxyglutarate dehydrogenase: Echvi_3348.
Glutaryl-CoA <=> Crotonoyl-CoA. Glutaryl-CoA + Electron-transferring flavoprotein <=> Crotonoyl-CoA + Reduced electron-transferring flavoprotein + CO2 (R02488, EC 1.3.8.6). Catalysed by glutaryl-CoA dehydrogenase: Echvi_0738, Echvi_2990.
L-2-Aminoadipate 6-semialdehyde <=> L-2-Aminoadipate (R13037). Catalysed by L-aminoadipate-semialdehyde dehydrogenase: Echvi_0535.
Glycine <=> L-Serine. 5,10-Methylenetetrahydrofolate + Glycine + H2O <=> Tetrahydrofolate + L-Serine (R00945, EC 2.1.2.1). Catalysed by glycine hydroxymethyltransferase: Echvi_1188.
Hydroxypyruvate <=> D-Glycerate. D-Glycerate + NAD+ <=> Hydroxypyruvate + NADH + H+ (R01388, EC 1.1.1.81). Catalysed by glyoxylate/hydroxypyruvate reductase: Echvi_3471.
D-Glycerate <=> 2-Phospho-D-glycerate. D-Glycerate + ATP <=> 2-Phospho-D-glycerate + ADP (R08572, EC 2.7.1.165). Catalysed by glycerate 2-kinase: Echvi_4031.
2-Phospho-D-glycerate <=> Phosphoenolpyruvate. 2-Phospho-D-glycerate <=> Phosphoenolpyruvate + H2O (R00658, EC 4.2.1.11). Catalysed by enolase 1/2/3: Echvi_0225.
Phenylacetyl-CoA <=> 2-(1,2-Epoxy-1,2-dihydrophenyl)acetyl-CoA. Phenylacetyl-CoA + Oxygen + NADPH + H+ <=> 2-(1,2-Epoxy-1,2-dihydrophenyl)acetyl-CoA + H2O + NADP+ (R09838, EC 1.14.13.149). Catalysed by ring-1,2-phenylacetyl-CoA epoxidase subunit PaaE: Echvi_0363.
2-(1,2-Epoxy-1,2-dihydrophenyl)acetyl-CoA <=> 2-Oxepin-2(3H)-ylideneacetyl-CoA (R09837, EC 5.3.3.18). Catalysed by 2-(1,2-epoxy-1,2-dihydrophenyl)acetyl-CoA isomerase: Echvi_0069.
3-Oxo-5,6-dehydrosuberyl-CoA <=> 5-Carboxy-2-pentenoyl-CoA. 3-Oxo-5,6-dehydrosuberyl-CoA + CoA <=> 5-Carboxy-2-pentenoyl-CoA + Acetyl-CoA (R09839, EC 2.3.1.223). Catalysed by 2-(1,2-epoxy-1,2-dihydrophenyl)acetyl-CoA isomerase: Echvi_0069.
(3S)-3-Hydroxyadipyl-CoA <=> 3-Oxoadipyl-CoA. (3S)-3-Hydroxyadipyl-CoA + NAD+ <=> 3-Oxoadipyl-CoA + NADH + H+ (R06941, EC 1.1.1.157). Catalysed by 3-hydroxybutyryl-CoA dehydrogenase: Echvi_3304.
3-Oxoadipyl-CoA <=> Succinyl-CoA. Succinyl-CoA + Acetyl-CoA <=> CoA + 3-Oxoadipyl-CoA (R00829, EC 2.3.1.16). Catalysed by acetyl-CoA acyltransferase: Echvi_1071.
Coenzyme M 7-mercaptoheptanoylthreonine-phosphate heterodisulfide <=> Coenzyme B + Coenzyme M. Coenzyme M 7-mercaptoheptanoylthreonine-phosphate heterodisulfide + Dihydromethanophenazine <=> Coenzyme B + Coenzyme M + Methanophenazine (R04540, EC 1.8.98.1). Catalysed by heterodisulfide reductase subunit D: Echvi_0731.
Acetate <=> Acetyl-CoA. ATP + Acetate + CoA <=> AMP + Diphosphate + Acetyl-CoA (R00235, EC 6.2.1.1). Catalysed by acetyl-CoA synthetase: Echvi_1268.
10-Formyltetrahydrofolate <=> 5,10-Methenyltetrahydrofolate. 5,10-Methenyltetrahydrofolate + H2O <=> 10-Formyltetrahydrofolate + H+ (R01655, EC 3.5.4.9). Catalysed by methylenetetrahydrofolate dehydrogenase (NADP+) / methenyltetrahydrofolate cyclohydrolase: Echvi_4643.
5,10-Methenyltetrahydrofolate <=> 5,10-Methylenetetrahydrofolate. 5,10-Methylenetetrahydrofolate + NADP+ <=> 5,10-Methenyltetrahydrofolate + NADPH (R01220, EC 1.5.1.5). Catalysed by methylenetetrahydrofolate dehydrogenase (NADP+) / methenyltetrahydrofolate cyclohydrolase: Echvi_4643.
5,10-Methylenetetrahydrofolate <=> 5-Methyltetrahydrofolate. 5-Methyltetrahydrofolate + NAD+ <=> 5,10-Methylenetetrahydrofolate + NADH + H+ (R07168, EC 1.5.1.54). Catalysed by methylenetetrahydrofolate reductase (NADH): Echvi_3637.
D-Galactonate <=> 2-Dehydro-3-deoxy-D-galactonate. D-Galactonate <=> 2-Dehydro-3-deoxy-D-galactonate + H2O (R03033, EC 4.2.1.6). Catalysed by galactonate dehydratase: Echvi_3769.
L-Aspartate <=> 4-Phospho-L-aspartate. ATP + L-Aspartate <=> ADP + 4-Phospho-L-aspartate (R00480, EC 2.7.2.4). Catalysed by aspartate kinase: Echvi_1218, Echvi_1827; bifunctional aspartokinase / homoserine dehydrogenase 1: Echvi_2000.
4-Phospho-L-aspartate <=> L-Aspartate 4-semialdehyde. L-Aspartate 4-semialdehyde + Orthophosphate + NADP+ <=> 4-Phospho-L-aspartate + NADPH + H+ (R02291, EC 1.2.1.11). Catalysed by aspartate-semialdehyde dehydrogenase: Echvi_0713.
L-Ribulose 5-phosphate <=> D-Xylulose 5-phosphate (R05850, EC 5.1.3.4). Catalysed by L-ribulose-5-phosphate 4-epimerase: Echvi_0503.
Oxaloacetate <=> Phosphoenolpyruvate. ATP + Oxaloacetate <=> ADP + Phosphoenolpyruvate + CO2 (R00341, EC 4.1.1.49). Catalysed by phosphoenolpyruvate carboxykinase (ATP): Echvi_2957.
(S)-Malate <=> Pyruvate + CO2. (S)-Malate + NADP+ <=> Pyruvate + CO2 + NADPH + H+ (R00216, EC 1.1.1.40). Catalysed by malate dehydrogenase (oxaloacetate-decarboxylating)(NADP+): Echvi_4081.
2-Oxo-2,3-dihydrofuran-5-acetate <=> 3-Oxoadipate. 2-Oxo-2,3-dihydrofuran-5-acetate + H2O <=> 3-Oxoadipate (R02991, EC 3.1.1.24). Catalysed by 3-oxoadipate enol-lactonase: Echvi_4304.
Nitrite <=> Ammonia. Ammonia + 2 H2O + 6 Ferricytochrome c <=> Nitrite + 6 Ferrocytochrome c + 6 H+ (R05712, EC 1.7.2.2). Catalysed by nitrite reductase (cytochrome c-552): Echvi_0877; cytochrome c nitrite reductase small subunit: Echvi_0878.
Thiosulfate <=> Tetrathionate. 2 Thiosulfate + Decylubiquinone <=> Tetrathionate + Decylubiquinol (R07177, EC 1.8.5.2). Catalysed by thiosulfate dehydrogenase (quinone): Echvi_4009; thiosulfate dehydrogenase (quinone) large subunit: Echvi_4500.
(Z)-But-2-ene-1,2,3-tricarboxylate <=> (2S,3R)-3-Hydroxybutane-1,2,3-tricarboxylate. (2S,3R)-3-Hydroxybutane-1,2,3-tricarboxylate <=> (Z)-But-2-ene-1,2,3-tricarboxylate + H2O (R04425, EC 4.2.1.99). Catalysed by aconitate hydratase A / 2-methylisocitrate dehydratase: Echvi_2531, Echvi_4039.
Acetaldehyde <=> Acetate. Acetaldehyde + NAD+ + H2O <=> Acetate + NADH + H+ (R00710, EC 1.2.1.3). Catalysed by aldehyde dehydrogenase (NAD+): Echvi_1497.
Acetaldehyde <=> Acetate. Acetaldehyde + NADP+ + H2O <=> Acetate + NADPH + H+ (R00711, EC 1.2.1.-). Catalysed by aldehyde dehydrogenase: Echvi_0481.
Glycolate <=> Glyoxylate. Glycolate + NADP+ <=> Glyoxylate + NADPH + H+ (R00465, EC 1.1.1.79). Catalysed by glyoxylate/hydroxypyruvate reductase: Echvi_3471.
Fumarate + Acetoacetate <=> 4-Fumarylacetoacetate. Acetoacetate + Fumarate <=> 4-Fumarylacetoacetate + H2O (R01364, EC 3.7.1.2). Catalysed by fumarylacetoacetase: Echvi_2481.
Pyruvate <=> Phosphoenolpyruvate. ATP + Pyruvate <=> ADP + Phosphoenolpyruvate (R00200, EC 2.7.1.40). Catalysed by pyruvate kinase: Echvi_2317.

This pathway is Microbial metabolism in diverse environments - Echinicola vietnamensis.
KEGG pathway evi01120
Class: Pathway map
